One subsystem of SRR9222265.asm1 (Gibbons-Lab/2021_microbiome_course_data), a genome-scale metabolic model of an organism or community that the file does not name: 4 reactions and 2 genes.
The model file names no subsystems; reactions are grouped by the subsystem or pathway that their identifiers have in BiGG, VMH, KEGG or MetaCyc, so a group may be only a fragment of its pathway.

1. Alpha-glucuronidase, de-branching xylan
   H2O + Xylan (4 backbone units, 1 glcur side chain) ⇌ D-Glucuronate + Xylotetraose  (cytosol)

2. Exo-xylosidase
   3 H2O + Xylotetraose ⇌ 4 D-Xylose  (cytosol)
   Genes: k141_110_97 or k141_274_13

3. Exo-xylosidase
   2 H2O + Xylotriose ⇌ 3 D-Xylose  (cytosol)
   Genes: k141_110_97 or k141_274_13

4. Exo-xylosidase
   H2O + Xylobiose ⇌ 2 D-Xylose  (cytosol)
   Genes: k141_110_97 or k141_274_13

Subsystem: Xylan Metabolism